Pentose and glucuronate interconversions - Helicobacter pylori UM066
KEGG pathway hpyu00040
Organism: Helicobacter pylori UM066 (Prokaryotes > Bacteria > Campylobacterota > Helicobacter)
Projected from a reference pathway through KEGG orthologs, so not all of it need apply to this organism.
Class: Metabolism > Carbohydrate metabolism

Reactions:
  D-Glucose 1-phosphate => UDP-glucose. UTP + D-Glucose 1-phosphate <=> Diphosphate + UDP-glucose (R00289, EC 2.7.7.9). Catalysed by UTP--glucose-1-phosphate uridylyltransferase: K751_04150.
  D-Ribulose 5-phosphate <=> D-Xylulose 5-phosphate (R01529, EC 5.1.3.1). Catalysed by ribulose-phosphate 3-epimerase: K751_08070.
  D-Ribulose 1-phosphate <=> Glycerone phosphate + Glycolaldehyde (R12696, EC 4.1.2.17). Catalysed by L-fuculose-phosphate aldolase: K751_07070.
